One subsystem of Path2Models BMID000000140308, a genome-scale metabolic model of Leptospira borgpetersenii serovar Hardjo-bovis (strain JB197): 9 reactions and 7 genes.
The model assigns no subsystems; reactions are grouped by the KEGG pathway of their KEGG reaction, so a group may be only a fragment of its pathway. Arrows are two-way because the pipeline did not curate directions.

- 2 H(+) + 3 H2O + 3 NADP(+) + hydrogen selenide ⇌ 5 H(+) + selenous acid + 3 NADPH in the intracellular. Hydrogen selenide:NADP+ oxidoreductase (EC 1.8.1.2, 1.8.1.9), encoded by LBJ_1491.
- H(+) + L-alanine zwitterion + an oxidized electron acceptor + hydrogen selenide ⇌ AH2 + L-selenocysteine zwitterion in the intracellular. L-selenocysteine selenide-lyase (L-alanine-forming) (EC 4.4.1.16), encoded by LBJ_2443.
- H(+) + O-phosphonato-L-homoserine(2-) + L-selenocysteine zwitterion ⇌ H(+) + L-selenocystathionine + phosphate in the intracellular. O-phosphorylhomoserine:selenocysteine Se-(3-amino-3-carboxypropyl)transferase (EC 2.5.1.-, 2.5.1.48), encoded by LBJ_0092.
- H(+) + L-selenocystathionine + succinate(2-) ⇌ L-selenocysteine zwitterion + O-succinyl-L-homoserinate(1-) in the intracellular. O4-succinyl-L-homoserine:L-selenocysteine Se-(3-amino-3-carboxypropyl)transferase (EC 2.5.1.48), encoded by LBJ_0092.
- 2 H(+) + selenic acid + ATP ⇌ 2 H(+) + diphosphate(3-) + adenosine 5'-phosphoselenate in the intracellular. ATP:selenate adenylyltransferase (EC 2.7.7.4), encoded by LBJ_2840 or LBJ_2841.
- diphosphate(3-) + AMP + Sem-tRNA(Met) ⇌ L-selenomethionine + ATP + tRNA(Met) in the intracellular. Selenomethionine:tRNAMet ligase (AMP-forming) (EC 6.1.1.10), encoded by LBJ_2519.
- 5 H(+) + L-selenomethionine + tetrahydropteroyltri-L-glutamate(4-) ⇌ 5 H(+) + selenohomocysteine + 5-methyltetrahydropteroyltri-L-glutamate(4-) in the intracellular. 5-methyltetrahydropteroyltri-L-glutamate:L-selenohomocysteine Se-methyltransferase (EC 2.1.1.13, 2.1.1.14), encoded by LBJ_4091.
- H2O + Se-methyl-L-selenocysteine zwitterion ⇌ NH4(+) + pyruvate + methylselenol in the intracellular. Se-methyl-L-selenocysteine methaneselenol-lyase (deaminating; pyruvate-forming) (EC 4.4.1.16), encoded by LBJ_2443.
- 2 H2O + 2 NADP(+) + methylselenol ⇌ 2 H(+) + Methylselenic acid + 2 NADPH in the intracellular. methaneselenol:NADP+ oxidoreductase (EC 1.8.1.9), encoded by LBJ_1491.

Subsystem: Selenocompound metabolism